Inositol phosphate metabolism in Escherichia coli P0302308 5
Subsystem of AGORA2 Escherichia coli P0302308 5, a genome-scale metabolic model of Escherichia coli P0302308 5, version 2.01. It holds 3 reactions and 1 gene.

1. Myo-Inositol 1-Phosphatase (MI1PP), EC 3.1.3.25
   H2O + 1D-myo-inositol 1-phosphate(2-) → myo-inositol + phosphate  (cytosol)
   Genes: ECP03023085_RS15455

2. Myo-Inositol 3-Phosphatase (MI3PP), EC 3.1.3.25
   H2O + 1D-myo-inositol 3-phosphate(2-) → myo-inositol + phosphate  (cytosol)
   Genes: ECP03023085_RS15455

3. Myo-Inositol 4-Phosphatase (MI4PP), EC 3.1.3.25
   H2O + 1D-myo-inositol 4-phosphate(2-) → myo-inositol + phosphate  (cytosol)
   Genes: ECP03023085_RS15455